Teichoic acid biosynthesis - Salmonella enterica subsp. enterica serovar Gallinarum/pullorum CDC1983-67
KEGG pathway sega00552
Organism: Salmonella enterica subsp. enterica serovar Gallinarum/pullorum CDC1983-67 (Prokaryotes > Bacteria > Enterobacteria > Salmonella)
The steps and any description are KEGG's general ones. This genome's genes are matched to them by orthology.
Class: Metabolism > Glycan biosynthesis and metabolism

Teichoic acids (TAs) are a class of cell surface glycopolymers found in the cell wall of Gram-positive bacteria. They are anionic polymers consisting of glycerol phosphate (GroP) or ribitol phosphate (RboP) repeat units linked by phosphodiester bonds. There are two types of teichoic acids: wall teichoic acid (WTA), which is attached to peptidoglycan by a disaccharide linkage unit, and lipoteichoic acid (LTA), which is attached to the plasma membrane by the Glc-DAG anchor. The repat units of both WTA and LTA may further be modified by glycosyl residues and/or D-alanine esters, generating structural variations.

Reactions
- di-trans,poly-cis-Undecaprenyl diphosphate => di-trans,poly-cis-Undecaprenyl phosphate. di-trans,poly-cis-Undecaprenyl diphosphate + H2O <=> di-trans,poly-cis-Undecaprenyl phosphate + Orthophosphate (R05627, EC 3.6.1.27). Catalysed by undecaprenyl-diphosphatase: bacA (SPUCDC_3204); undecaprenyl-diphosphatase: ybjG (SPUCDC_2089).
- UDP-N-acetyl-D-glucosamine + di-trans,poly-cis-Undecaprenyl phosphate => N-Acetyl-alpha-D-glucosaminyl-diphospho-ditrans,octacis-undecaprenol. UDP-N-acetyl-D-glucosamine + di-trans,poly-cis-Undecaprenyl phosphate <=> N-Acetyl-alpha-D-glucosaminyl-diphospho-ditrans,octacis-undecaprenol + UMP (R12859, EC 2.7.8.33). Catalysed by UDP-GlcNAc:undecaprenyl-phosphate/decaprenyl-phosphate GlcNAc-1-phosphate transferase: rfe (SPUCDC_3494).

Compounds on the reference map, across all species
UDP-N-acetyl-alpha-D-glucosamine; Choline; D-Alanine; CDP-choline; Phosphatidylglycerol; CDP-glycerol; Choline phosphate; 1,2-Diacyl-sn-glycerol; CDP-ribitol; di-trans,poly-cis-Undecaprenyl diphosphate; UDP-2-acetamido-4-dehydro-2,6-dideoxyglucose; di-trans,poly-cis-Undecaprenyl phosphate; N-Acetyl-beta-D-mannosaminyl-(1->4)-N-acetyl-alpha-D-glucosaminyl-diphospho-ditrans,octacis-undecaprenol; UDP-D-glucose; UDP-D-galactose; UDP-N-acetyl-D-glucosamine; UDP-N-acetyl-D-galactosamine; UDP-N-acetyl-D-mannosamine; beta-GlcNAc-P-undecaprenol; N-Acetyl-alpha-D-glucosaminyl-diphospho-ditrans,octacis-undecaprenol; 4-O-[(2R)-1-Glycerophospho]-N-acetyl-beta-D-mannosaminyl-(1->4)-N-acetyl-alpha-D-glucosaminyl-diphospho-ditrans,octacis-undecaprenol; PolyGroP-WTA; alpha-Glycosylated WTA; Und-PP-GlcNAc-ManNAc-GroP-RboP; PolyRboP-WTA; beta-Glycosylated WTA; (Ala)1 (Glc)1 (GlcNAc)1 (Gro)1 (ManNAc)1 (Rib-ol)2 (*)1 (P)3 (PP-Und)1; (GlcNAc)1 (Gro)2 (ManNAc)1 (P)2 (PP-Und)1; (GlcNAc)1 (Gro)2 (ManNAc)1 (Rib-ol)1 (*)1 (P)3 (PP-Und)1; alpha-O-GlcNAcylated WTA; (Ala)1 (GlcNAc)2 (Gro)2 (ManNAc)1 (Rib-ol)1 (*)1 (P)3 (PP-Und)1; beta-O-GlcNAcylated WTA; (Ala)1 (GlcNAc)2 (Gro)2 (ManNAc)1 (Rib-ol)1 (*)1 (P)3 (PP-Und)1; (GlcNAc)2 (Gro)2 (ManNAc)1 (Rib-ol)1 (*)1 (P)3 (PP-Und)1; (Ala)1 (GlcNAc)2 (Gro)2 (ManNAc)1 (Rib-ol)1 (*)1 (P)3 (PP-Und)1; (Ala)1 (Glc)1 (GlcNAc)1 (Gro)2 (ManNAc)1 (*)1 (P)2 (PP-Und)1; beta-Glc-DAG; Glc2-DAG; GroP-Glc2DAG; Polyglycerolphosphate lipoteichoic acid; (DAG)1 (Glc)2 (GlcNAc)1 (Gro)2 (*)1 (P)2; (Ala)1 (DAG)1 (Glc)2 (GlcNAc)1 (Gro)2 (*)1 (P)2; alpha-Glc-DAG; GalGlc-DAG; GroP-Gal-Glc-DAG; Polyglycerolphosphate lipoteichoic acid; Und-P-Gal; (DAG)1 (Gal)2 (Glc)1 (Gro)2 (*)1 (P)2; (Ala)1 (DAG)1 (Gal)2 (Glc)1 (Gro)2 (*)1 (P)2; UDP-AATGal; (FucNAc4N)1 (PP-Und)1; (FucNAc4N)1 (Glc)1 (PP-Und)1; (FucNAc4N)1 (Glc)1 (Rib-ol)1 (P)1 (PP-Und)1; (FucNAc4N)1 (GalNAc)1 (Glc)1 (Rib-ol)1 (P)1 (PP-Und)1; (FucNAc4N)1 (GalNAc)2 (Glc)1 (Rib-ol)1 (P)1 (PP-Und)1; (Cho)1 (FucNAc4N)1 (GalNAc)2 (Glc)1 (Rib-ol)1 (P)2 (PP-Und)1; (Cho)2 (FucNAc4N)1 (GalNAc)2 (Glc)1 (Rib-ol)1 (P)3 (PP-Und)1; (Cho)4 (FucNAc4N)2 (GalNAc)4 (Glc)2 (Rib-ol)2 (*)1 (P)6 (PP-Und)1; (Cho)4 (DAG)1 (FucNAc4N)2 (GalNAc)4 (Glc)3 (Rib-ol)2 (*)1 (P)6

Related pathways
- Glycerolipid metabolism; Terpenoid backbone biosynthesis
